# Folate biosynthesis - Erwinia pyrifoliae Ep1/96
KEGG pathway epy00790
Organism: Erwinia pyrifoliae Ep1/96 (Prokaryotes > Bacteria > Enterobacteria > Erwinia)
The steps and any description are KEGG's general ones. This genome's genes are matched to them by orthology.
Class: Metabolism > Metabolism of cofactors and vitamins

[Tetrahydrofolate biosynthesis, GTP => THF (module M00126, complete in this genome)]
1. GTP => Formamidopyrimidine nucleoside triphosphate. GTP + H2O <=> Formamidopyrimidine nucleoside triphosphate (R00428, EC 3.5.4.16). Catalysed by GTP cyclohydrolase IA: folE (EpC_13480).
2. Formamidopyrimidine nucleoside triphosphate => 2,5-Diaminopyrimidine nucleoside triphosphate. Formamidopyrimidine nucleoside triphosphate + H2O <=> 2,5-Diaminopyrimidine nucleoside triphosphate + Formate (R05046, EC 3.5.4.16). Catalysed by GTP cyclohydrolase IA: folE.
3. 2,5-Diaminopyrimidine nucleoside triphosphate <=> 2,5-Diamino-6-(5'-triphosphoryl-3',4'-trihydroxy-2'-oxopentyl)-amino-4-oxopyrimidine (R05048, EC 3.5.4.16). Catalysed by GTP cyclohydrolase IA: folE.
4. 2,5-Diamino-6-(5'-triphosphoryl-3',4'-trihydroxy-2'-oxopentyl)-amino-4-oxopyrimidine => 7,8-Dihydroneopterin 3'-triphosphate. 7,8-Dihydroneopterin 3'-triphosphate + H2O <=> 2,5-Diamino-6-(5'-triphosphoryl-3',4'-trihydroxy-2'-oxopentyl)-amino-4-oxopyrimidine (R04639, EC 3.5.4.16). Catalysed by GTP cyclohydrolase IA: folE.
5. 7,8-Dihydroneopterin 3'-triphosphate => Dihydroneopterin phosphate. 7,8-Dihydroneopterin 3'-triphosphate + H2O <=> Dihydroneopterin phosphate + Diphosphate (R04638, EC 3.6.1.67). Catalysed by dihydroneopterin triphosphate diphosphatase: EpC_15610.
6. Dihydroneopterin phosphate => 7,8-Dihydroneopterin. Reaction R04621. No gene is listed for this step.
- Alternative to steps 5-6: 7,8-Dihydroneopterin 3'-triphosphate => 7,8-Dihydroneopterin. 7,8-Dihydroneopterin 3'-triphosphate + 3 H2O <=> 7,8-Dihydroneopterin + 3 Orthophosphate (R04620, EC 3.1.3.1). Catalysed by alkaline phosphatase: phoA (EpC_15120).
7. 7,8-Dihydroneopterin => 6-(Hydroxymethyl)-7,8-dihydropterin. 7,8-Dihydroneopterin <=> Glycolaldehyde + 6-(Hydroxymethyl)-7,8-dihydropterin (R03504, EC 4.1.2.25). Catalysed by 7,8-dihydroneopterin aldolase/epimerase/oxygenase: EpC_04240.
8. 6-(Hydroxymethyl)-7,8-dihydropterin => 6-Hydroxymethyl-7,8-dihydropterin diphosphate. ATP + 6-(Hydroxymethyl)-7,8-dihydropterin <=> AMP + 6-Hydroxymethyl-7,8-dihydropterin diphosphate (R03503, EC 2.7.6.3). Catalysed by 2-amino-4-hydroxy-6-hydroxymethyldihydropteridine diphosphokinase: folK (EpC_08420).
9. From the product of step 7: 6-(Hydroxymethyl)-7,8-dihydropterin => Dihydropteroate. 6-(Hydroxymethyl)-7,8-dihydropterin + 4-Aminobenzoate <=> Dihydropteroate + H2O (R03066, EC 2.5.1.15). Catalysed by dihydropteroate synthase: folP (EpC_03560).
10. From the product of step 8: 6-Hydroxymethyl-7,8-dihydropterin diphosphate => Dihydropteroate. 6-Hydroxymethyl-7,8-dihydropterin diphosphate + 4-Aminobenzoate <=> Diphosphate + Dihydropteroate (R03067, EC 2.5.1.15). Catalysed by dihydropteroate synthase: folP.
11. Dihydropteroate => Dihydrofolate. ATP + Dihydropteroate + L-Glutamate <=> ADP + Orthophosphate + Dihydrofolate (R02237, EC 6.3.2.12, 6.3.2.17). Catalysed by dihydrofolate synthase / folylpolyglutamate synthase: folC (EpC_12290).
12. Dihydrofolate <=> Tetrahydrofolate. Tetrahydrofolate + NAD+ <=> Dihydrofolate + NADH + H+ (R00936, EC 1.5.1.3). Catalysed by dihydrofolate reductase: folA (EpC_07080). Alternatively: Tetrahydrofolate + NADP+ <=> Dihydrofolate + NADPH + H+ (R00939, EC 1.5.1.3). Catalysed by dihydrofolate reductase: folA.

[PreQ1 biosynthesis, GTP => 7-Aminomethyl-7-deazaguanine (module M00988, complete in this genome)]
1. GTP => Formamidopyrimidine nucleoside triphosphate. Reaction R00428 (folE), as in step 1 of module M00126.
2. Formamidopyrimidine nucleoside triphosphate => 2,5-Diaminopyrimidine nucleoside triphosphate. Reaction R05046 (folE), as in step 2 of module M00126.
3. 2,5-Diaminopyrimidine nucleoside triphosphate => 2,5-Diamino-6-(5'-triphosphoryl-3',4'-trihydroxy-2'-oxopentyl)-amino-4-oxopyrimidine. Reaction R05048 (folE), as in step 3 of module M00126.
4. 2,5-Diamino-6-(5'-triphosphoryl-3',4'-trihydroxy-2'-oxopentyl)-amino-4-oxopyrimidine => 7,8-Dihydroneopterin 3'-triphosphate. Reaction R04639 (folE), as in step 4 of module M00126.
5. 7,8-Dihydroneopterin 3'-triphosphate => 6-Carboxy-5,6,7,8-tetrahydropterin. 7,8-Dihydroneopterin 3'-triphosphate + H2O <=> 6-Carboxy-5,6,7,8-tetrahydropterin + Acetaldehyde + Triphosphate (R09959, EC 4.1.2.50). Catalysed by 6-pyruvoyltetrahydropterin/6-carboxytetrahydropterin synthase: ptpS (EpC_28330).
6. 6-Carboxy-5,6,7,8-tetrahydropterin => 7-Carboxy-7-carbaguanine. 6-Carboxy-5,6,7,8-tetrahydropterin <=> 7-Carboxy-7-carbaguanine + Ammonia (R10002, EC 4.3.99.3). Catalysed by 7-carboxy-7-deazaguanine synthase: EpC_28370.
7. 7-Carboxy-7-carbaguanine => 7-Cyano-7-carbaguanine. 2 ATP + Ammonia + 7-Carboxy-7-carbaguanine <=> 2 AMP + 2 Diphosphate + 7-Cyano-7-carbaguanine (R09978, EC 6.3.4.20). Catalysed by 7-cyano-7-deazaguanine synthase: queC (EpC_26100).
8. 7-Cyano-7-carbaguanine => 7-Aminomethyl-7-carbaguanine. 7-Aminomethyl-7-carbaguanine + 2 NADP+ <=> 7-Cyano-7-carbaguanine + 2 NADPH + 2 H+ (R07605, EC 1.7.1.13). Catalysed by 7-cyano-7-deazaguanine reductase: queF (EpC_28500).

[Molybdenum cofactor biosynthesis, GTP => molybdenum cofactor (module M00880, complete in this genome)]
1. GTP => (8S)-3',8-Cyclo-7,8-dihydroguanosine 5'-triphosphate. GTP + S-Adenosyl-L-methionine + Reduced acceptor <=> (8S)-3',8-Cyclo-7,8-dihydroguanosine 5'-triphosphate + 5'-Deoxyadenosine + L-Methionine + Acceptor (R09394, EC 4.1.99.22). Catalysed by GTP 3',8-cyclase: moaA (EpC_23910).
2. (8S)-3',8-Cyclo-7,8-dihydroguanosine 5'-triphosphate => Precursor Z. (8S)-3',8-Cyclo-7,8-dihydroguanosine 5'-triphosphate + H2O <=> Precursor Z + Diphosphate (R11372, EC 4.6.1.17). Catalysed by cyclic pyranopterin monophosphate synthase: moaC (EpC_23890).
3. Precursor Z => Molybdopterin. Precursor Z + 2 Thiocarboxy-[sulfur-carrier protein] <=> Molybdopterin + 2 Sulfur-carrier protein (R09395, EC 2.8.1.12). Catalysed by molybdopterin synthase catalytic subunit: moaE (EpC_23870).
4. Molybdopterin => Adenylated molybdopterin. ATP + Molybdopterin <=> Diphosphate + Adenylated molybdopterin (R09726, EC 2.7.7.75). Catalysed by molybdopterin adenylyltransferase: moaB (EpC_23900); molybdopterin adenylyltransferase: mog (EpC_06910).
5. Adenylated molybdopterin => Molybdoenzyme molybdenum cofactor. Adenylated molybdopterin + Molybdate <=> Molybdoenzyme molybdenum cofactor + AMP + H2O (R09735, EC 2.10.1.1). Catalysed by molybdopterin molybdotransferase: moeA (EpC_23250).

[Further reactions]
- GTP => 2,5-Diamino-6-(5-phospho-D-ribosylamino)pyrimidin-4(3H)-one. GTP + 4 H2O <=> Formate + 2,5-Diamino-6-(5-phospho-D-ribosylamino)pyrimidin-4(3H)-one + 2 Orthophosphate (R00425, EC 3.5.4.25). Catalysed by GTP cyclohydrolase II: ribA (EpC_16850).
- 7,8-Dihydroneopterin 3'-triphosphate => 6-Pyruvoyltetrahydropterin. 7,8-Dihydroneopterin 3'-triphosphate <=> 6-Pyruvoyltetrahydropterin + Triphosphate (R04286, EC 4.2.3.12). Catalysed by 6-pyruvoyltetrahydropterin/6-carboxytetrahydropterin synthase: ptpS.
- 7,8-Dihydroneopterin => 7,8-Dihydroxanthopterin. 7,8-Dihydroneopterin + Oxygen <=> 7,8-Dihydroxanthopterin + Formate + Glycolaldehyde (R11037, EC 1.13.11.81). Catalysed by 7,8-dihydroneopterin aldolase/epimerase/oxygenase: EpC_04240.
- 7,8-Dihydroneopterin <=> 7,8-Dihydromonapterin (R11073, EC 5.1.99.8). Catalysed by 7,8-dihydroneopterin aldolase/epimerase/oxygenase: EpC_04240.
- Dihydrofolate <=> Folate. Dihydrofolate + NAD+ <=> Folate + NADH + H+ (R02235, EC 1.5.1.3). Catalysed by dihydrofolate reductase: folA.
- Folate => Tetrahydrofolate. Tetrahydrofolate + 2 NAD+ <=> Folate + 2 NADH + 2 H+ (R00937, EC 1.5.1.3). Catalysed by dihydrofolate reductase: folA.
- Tetrahydrofolate <=> THF-L-glutamate. ATP + Tetrahydrofolate + L-Glutamate <=> ADP + Orthophosphate + THF-L-glutamate (R00942, EC 6.3.2.17). Catalysed by dihydrofolate synthase / folylpolyglutamate synthase: folC.
- Folate => Tetrahydrofolate. Tetrahydrofolate + 2 NADP+ <=> Folate + 2 NADPH + 2 H+ (R00940, EC 1.5.1.3). Catalysed by dihydrofolate reductase: folA.
- Dihydrofolate <=> Folate. Dihydrofolate + NADP+ <=> Folate + NADPH + H+ (R02236, EC 1.5.1.3). Catalysed by dihydrofolate reductase: folA.
- 7,8-Dihydrobiopterin => Tetrahydrobiopterin. Tetrahydrobiopterin + NADP+ <=> 7,8-Dihydrobiopterin + NADPH + H+ (R11765, EC 1.5.1.3). Catalysed by dihydrofolate reductase: folA.
- Molybdoenzyme molybdenum cofactor => Guanylyl molybdenum cofactor. Molybdoenzyme molybdenum cofactor + GTP <=> Guanylyl molybdenum cofactor + Diphosphate (R11581, EC 2.7.7.77). Catalysed by molybdenum cofactor guanylyltransferase: mobA (EpC_00200).
- Chorismate => 4-Amino-4-deoxychorismate. Chorismate + L-Glutamine <=> 4-Amino-4-deoxychorismate + L-Glutamate (R01716, EC 2.6.1.85). Catalysed by para-aminobenzoate synthetase component II: pabA (EpC_34030); para-aminobenzoate synthetase component I: pabB (EpC_16050).
- 4-Amino-4-deoxychorismate => 4-Aminobenzoate. 4-Amino-4-deoxychorismate <=> 4-Aminobenzoate + Pyruvate (R05553, EC 4.1.3.38). Catalysed by 4-amino-4-deoxychorismate lyase: pabC (EpC_21450).
- THF-polyglutamate <=> THF-polyglutamate. ATP + THF-polyglutamate(n) + L-Glutamate <=> ADP + Orthophosphate + THF-polyglutamate(n+1) (R04241, EC 6.3.2.17). Catalysed by dihydrofolate synthase / folylpolyglutamate synthase: folC.

[Modules complete in this genome]
- Tetrahydrofolate biosynthesis, GTP => THF (M00126)
- Molybdenum cofactor biosynthesis, GTP => molybdenum cofactor (M00880)
- PreQ1 biosynthesis, GTP => 7-Aminomethyl-7-deazaguanine (M00988)
